m9-EX_glc__D_e10.0-EX_met__L_e8.33Context_Model (extrevaro/e-merlin): Transport, Outer Membrane
Organism: Escherichia coli str. K-12 substr. MG1655
16 reactions and 9 genes.
The model file names no subsystems; reactions are grouped by the subsystem or pathway that their identifiers have in BiGG, VMH, KEGG or MetaCyc, so a group may be only a fragment of its pathway.

- 1,4-alpha-D-glucan [extracellular space] => 1,4-alpha-D-glucan [periplasm]. 1,4-alpha-D-glucan transport via diffusion (extracellular to periplasm) irreversible (EC 2.4.1.161), encoded by lamB.
- N-Acetylneuraminate [extracellular space] <=> N-Acetylneuraminate [periplasm]. N-acetylneuraminate transport via diffusion (extracellular to periplasm), encoded by ompF or ompC or nanC.
- Cob(I)alamin [extracellular space] + H+ [periplasm] => Cob(I)alamin [periplasm] + H+ [cytosol]. Cob(1)alamin transport via ton system (extermal), encoded by tonB and exbD and exbB and btuB.
- Dodecanoate (n-C12:0) [extracellular space] => Dodecanoate (n-C12:0) [periplasm]. Fatty acid (dodecanoate) transport via facilitated irreversible diffusion (extracellular to periplasm), encoded by fadL.
- D-Glucose [extracellular space] => D-Glucose [periplasm]. Glucose transport via diffusion (extracellular to periplasm), encoded by lamB.
- Hexadecanoate (n-C16:0) [extracellular space] => Hexadecanoate (n-C16:0) [periplasm]. Hexadecanoate transport via facilitated irreversible diffusion (extracellular to periplasm), encoded by fadL.
- Hexadecenoate (n-C16:1) [extracellular space] => Hexadecenoate (n-C16:1) [periplasm]. Hexadecenoate transport via facilitated irreversible diffusion (extracellular to periplasm), encoded by fadL.
- Maltohexaose [extracellular space] => Maltohexaose [periplasm]. Maltohexaose transport via diffusion (extracellular to periplasm) irreversible, encoded by lamB.
- Maltopentaose [extracellular space] => Maltopentaose [periplasm]. MaltopentaoseMaltotriose transport via diffusion (extracellular to periplasm) irreversible, encoded by lamB.
- Maltotriose C18H32O16 [extracellular space] => Maltotriose C18H32O16 [periplasm]. Maltotriose transport via diffusion (extracellular to periplasm) irreversible, encoded by lamB.
- Maltotetraose [extracellular space] => Maltotetraose [periplasm]. MaltotetraoseMaltotriose transport via diffusion (extracellular to periplasm) irreversible, encoded by lamB.
- Maltose C12H22O11 [extracellular space] => Maltose C12H22O11 [periplasm]. MaltoseMaltotriose transport via diffusion (extracellular to periplasm) irreversible, encoded by lamB.
- Octadecanoate (n-C18:0) [extracellular space] => Octadecanoate (n-C18:0) [periplasm]. Octadecanoate transport via facilitated irreversible diffusion (extracellular to periplasm), encoded by fadL.
- Octadecenoate (n-C18:1) [extracellular space] => Octadecenoate (n-C18:1) [periplasm]. Octadecenoate (n-C18:1) transport via facilitated irreversible diffusion (extracellular to periplasm), encoded by fadL.
- Tetradecanoate (n-C14:0) [extracellular space] => Tetradecanoate (n-C14:0) [periplasm]. Tetradecanoate transport via facilitated irreversible diffusion (extracellular to periplasm), encoded by fadL.
- Tetradecenoate (n-C14:1) [extracellular space] => Tetradecenoate (n-C14:1) [periplasm]. Tetradecenoate transport via facilitated irreversible diffusion (extracellular to periplasm), encoded by fadL.